Path2Models BMID000000140483: Butirosin and neomycin biosynthesis
Organism: Yersinia pseudotuberculosis serotype IB (strain PB1/+)
3 reactions and 7 genes.
The model assigns no subsystems; reactions are grouped by the KEGG pathway of their KEGG reaction, so a group may be only a fragment of its pathway. Arrows are two-way because the pipeline did not curate directions.

reaction | equation | compartment | EC | gene rule | PMID
ATP:D-glucose 6-phosphotransferase | H(+) + beta-D-glucose 6-phosphate(2-) + ADP <-> ATP + D-glucopyranose | intracellular | 2.7.1.1, 2.7.1.2 | YPTS_2799 | -
FMNH2:NADP+ oxidoreductase | 2 H(+) + flavin mononucleotide + NADPH <-> FMNH2 + NADP(+) | intracellular | 1.5.1.-, 1.5.1.29, 1.5.1.38, 1.5.1.39 | YPTS_3796 or YPTS_0281 or MetaCyc_GHIH_374_MONOMER or MetaCyc_GHIH_3936_MONOMER | -
FMNH2:NAD+ oxidoreductase | 2 H(+) + NADH(2-) + flavin mononucleotide <-> FMNH2 + NAD(+) | intracellular | 1.5.1.-, 1.5.1.29, 1.5.1.39, 1.5.1.41, 1.5.1.42 | YPTS_0281 or YPTS_3796 or MetaCyc_GHIH_1404_MONOMER or MetaCyc_GHIH_3794_MONOMER | -